Pathway: Fatty acid metabolism - Xanthobacter dioxanivorans
KEGG pathway xdi01212
Organism: Xanthobacter dioxanivorans (Prokaryotes > Bacteria > Alphaproteobacteria > Xanthobacter)
Genes are placed on KEGG's reference pathway by orthology. The organism may not use every step.
Class: Pathway map

Fatty acid biosynthesis, elongation (module M00083, complete in this genome):
Step 1: Acetyl-[acyl-carrier protein] + Malonyl-[acyl-carrier protein] => Acetoacetyl-[acp]. Acetyl-[acyl-carrier protein] + Malonyl-[acyl-carrier protein] <=> Acetoacetyl-[acp] + CO2 + Acyl-carrier protein (R04355, EC 2.3.1.179, 2.3.1.41). Catalysed by 3-oxoacyl-[acyl-carrier-protein] synthase I: fabB (EZH22_04445); 3-oxoacyl-[acyl-carrier-protein] synthase II: fabF (EZH22_16810).
Step 2: Acetoacetyl-[acp] => (3R)-3-Hydroxybutanoyl-[acyl-carrier protein]. (3R)-3-Hydroxybutanoyl-[acyl-carrier protein] + NADP+ <=> Acetoacetyl-[acp] + NADPH + H+ (R04533, EC 1.1.1.100). Catalysed by 3-oxoacyl-[acyl-carrier protein] reductase: EZH22_02845, EZH22_02850, EZH22_05075, EZH22_10310, EZH22_14315, EZH22_15210, EZH22_16535, EZH22_16690, EZH22_25740, fabG (EZH22_26575), EZH22_28050.
Step 3: (3R)-3-Hydroxybutanoyl-[acyl-carrier protein] => But-2-enoyl-[acyl-carrier protein]. (3R)-3-Hydroxybutanoyl-[acyl-carrier protein] <=> But-2-enoyl-[acyl-carrier protein] + H2O (R04428, EC 4.2.1.59). Catalysed by 3-hydroxyacyl-[acyl-carrier protein] dehydratase / trans-2-decenoyl-[acyl-carrier protein] isomerase: fabA (EZH22_04450); 3-hydroxyacyl-[acyl-carrier-protein] dehydratase: EZH22_16550, fabZ (EZH22_18610).
Step 4: But-2-enoyl-[acyl-carrier protein] => Butyryl-[acp]. Butyryl-[acp] + NAD+ <=> But-2-enoyl-[acyl-carrier protein] + NADH + H+ (R04429, EC 1.3.1.9). Catalysed by enoyl-[acyl-carrier protein] reductase I: fabI (EZH22_04440), fabI (EZH22_15715), fabI (EZH22_19395). Alternatively: Butyryl-[acp] + NADP+ <=> But-2-enoyl-[acyl-carrier protein] + NADPH + H+ (R04430, EC 1.3.1.10). Catalysed by enoyl-[acyl-carrier protein] reductase I: fabI.
Step 5: Butyryl-[acp] + Malonyl-[acyl-carrier protein] => 3-Oxohexanoyl-[acp]. Butyryl-[acp] + Malonyl-[acyl-carrier protein] <=> 3-Oxohexanoyl-[acp] + CO2 + Acyl-carrier protein (R04952, EC 2.3.1.179, 2.3.1.41). Catalysed by 3-oxoacyl-[acyl-carrier-protein] synthase I: fabB; 3-oxoacyl-[acyl-carrier-protein] synthase II: fabF.
Step 6: 3-Oxohexanoyl-[acp] => (3R)-3-Hydroxyhexanoyl-[acyl-carrier protein]. (3R)-3-Hydroxyhexanoyl-[acyl-carrier protein] + NADP+ <=> 3-Oxohexanoyl-[acp] + NADPH + H+ (R04953, EC 1.1.1.100). Catalysed by 3-oxoacyl-[acyl-carrier protein] reductase: EZH22_02845, EZH22_02850, EZH22_05075, EZH22_10310, EZH22_14315, EZH22_15210, EZH22_16535, EZH22_16690, EZH22_25740, fabG, EZH22_28050.
Step 7: (3R)-3-Hydroxyhexanoyl-[acyl-carrier protein] => trans-Hex-2-enoyl-[acp]. (3R)-3-Hydroxyhexanoyl-[acyl-carrier protein] <=> trans-Hex-2-enoyl-[acp] + H2O (R04954, EC 4.2.1.59). Catalysed by 3-hydroxyacyl-[acyl-carrier protein] dehydratase / trans-2-decenoyl-[acyl-carrier protein] isomerase: fabA; 3-hydroxyacyl-[acyl-carrier-protein] dehydratase: EZH22_16550, fabZ.
Step 8: trans-Hex-2-enoyl-[acp] => Hexanoyl-[acp]. Hexanoyl-[acp] + NAD+ <=> trans-Hex-2-enoyl-[acp] + NADH + H+ (R04955, EC 1.3.1.9). Catalysed by enoyl-[acyl-carrier protein] reductase I: fabI. Alternatively: Hexanoyl-[acp] + NADP+ <=> trans-Hex-2-enoyl-[acp] + NADPH + H+ (R04956, EC 1.3.1.10). Catalysed by enoyl-[acyl-carrier protein] reductase I: fabI.
Step 9: Hexanoyl-[acp] + Malonyl-[acyl-carrier protein] => 3-Oxooctanoyl-[acp]. Hexanoyl-[acp] + Malonyl-[acyl-carrier protein] <=> 3-Oxooctanoyl-[acp] + CO2 + Acyl-carrier protein (R04957, EC 2.3.1.179, 2.3.1.41). Catalysed by 3-oxoacyl-[acyl-carrier-protein] synthase I: fabB; 3-oxoacyl-[acyl-carrier-protein] synthase II: fabF.
Step 10: 3-Oxooctanoyl-[acp] => (3R)-3-Hydroxyoctanoyl-[acyl-carrier protein]. (3R)-3-Hydroxyoctanoyl-[acyl-carrier protein] + NADP+ <=> 3-Oxooctanoyl-[acp] + NADPH + H+ (R04536, EC 1.1.1.100). Catalysed by 3-oxoacyl-[acyl-carrier protein] reductase: EZH22_02845, EZH22_02850, EZH22_05075, EZH22_10310, EZH22_14315, EZH22_15210, EZH22_16535, EZH22_16690, EZH22_25740, fabG, EZH22_28050.
Step 11: (3R)-3-Hydroxyoctanoyl-[acyl-carrier protein] => trans-Oct-2-enoyl-[acp]. (3R)-3-Hydroxyoctanoyl-[acyl-carrier protein] <=> trans-Oct-2-enoyl-[acp] + H2O (R04537, EC 4.2.1.59). Catalysed by 3-hydroxyacyl-[acyl-carrier protein] dehydratase / trans-2-decenoyl-[acyl-carrier protein] isomerase: fabA; 3-hydroxyacyl-[acyl-carrier-protein] dehydratase: EZH22_16550, fabZ.
Step 12: trans-Oct-2-enoyl-[acp] => Octanoyl-[acp]. Octanoyl-[acp] + NAD+ <=> trans-Oct-2-enoyl-[acp] + NADH + H+ (R04958, EC 1.3.1.9). Catalysed by enoyl-[acyl-carrier protein] reductase I: fabI. Alternatively: Octanoyl-[acp] + NADP+ <=> trans-Oct-2-enoyl-[acp] + NADPH + H+ (R04959, EC 1.3.1.10). Catalysed by enoyl-[acyl-carrier protein] reductase I: fabI.
Step 13: Octanoyl-[acp] + Malonyl-[acyl-carrier protein] => 3-Oxodecanoyl-[acp]. Octanoyl-[acp] + Malonyl-[acyl-carrier protein] <=> 3-Oxodecanoyl-[acp] + CO2 + Acyl-carrier protein (R04960, EC 2.3.1.179, 2.3.1.41). Catalysed by 3-oxoacyl-[acyl-carrier-protein] synthase I: fabB; 3-oxoacyl-[acyl-carrier-protein] synthase II: fabF.
Step 14: 3-Oxodecanoyl-[acp] => (3R)-3-Hydroxydecanoyl-[acyl-carrier protein]. (3R)-3-Hydroxydecanoyl-[acyl-carrier protein] + NADP+ <=> 3-Oxodecanoyl-[acp] + NADPH (R04534, EC 1.1.1.100). Catalysed by 3-oxoacyl-[acyl-carrier protein] reductase: EZH22_02845, EZH22_02850, EZH22_05075, EZH22_10310, EZH22_14315, EZH22_15210, EZH22_16535, EZH22_16690, EZH22_25740, fabG, EZH22_28050.
Step 15: (3R)-3-Hydroxydecanoyl-[acyl-carrier protein] => trans-Dec-2-enoyl-[acp]. (3R)-3-Hydroxydecanoyl-[acyl-carrier protein] <=> trans-Dec-2-enoyl-[acp] + H2O (R04535, EC 4.2.1.59). Catalysed by 3-hydroxyacyl-[acyl-carrier protein] dehydratase / trans-2-decenoyl-[acyl-carrier protein] isomerase: fabA; 3-hydroxyacyl-[acyl-carrier-protein] dehydratase: EZH22_16550, fabZ.
Step 16: trans-Dec-2-enoyl-[acp] => Decanoyl-[acp]. Decanoyl-[acp] + NAD+ <=> trans-Dec-2-enoyl-[acp] + NADH + H+ (R04961, EC 1.3.1.9). Catalysed by enoyl-[acyl-carrier protein] reductase I: fabI. Alternatively: Decanoyl-[acp] + NADP+ <=> trans-Dec-2-enoyl-[acp] + NADPH + H+ (R04962, EC 1.3.1.10). Catalysed by enoyl-[acyl-carrier protein] reductase I: fabI.
Step 17: Decanoyl-[acp] + Malonyl-[acyl-carrier protein] => 3-Oxododecanoyl-[acp]. Decanoyl-[acp] + Malonyl-[acyl-carrier protein] <=> 3-Oxododecanoyl-[acp] + CO2 + Acyl-carrier protein (R04963, EC 2.3.1.179, 2.3.1.41). Catalysed by 3-oxoacyl-[acyl-carrier-protein] synthase I: fabB; 3-oxoacyl-[acyl-carrier-protein] synthase II: fabF.
Step 18: 3-Oxododecanoyl-[acp] => (3R)-3-Hydroxydodecanoyl-[acyl-carrier protein]. (3R)-3-Hydroxydodecanoyl-[acyl-carrier protein] + NADP+ <=> 3-Oxododecanoyl-[acp] + NADPH + H+ (R04964, EC 1.1.1.100). Catalysed by 3-oxoacyl-[acyl-carrier protein] reductase: EZH22_02845, EZH22_02850, EZH22_05075, EZH22_10310, EZH22_14315, EZH22_15210, EZH22_16535, EZH22_16690, EZH22_25740, fabG, EZH22_28050.
Step 19: (3R)-3-Hydroxydodecanoyl-[acyl-carrier protein] => trans-Dodec-2-enoyl-[acp]. (3R)-3-Hydroxydodecanoyl-[acyl-carrier protein] <=> trans-Dodec-2-enoyl-[acp] + H2O (R04965, EC 4.2.1.59). Catalysed by 3-hydroxyacyl-[acyl-carrier protein] dehydratase / trans-2-decenoyl-[acyl-carrier protein] isomerase: fabA; 3-hydroxyacyl-[acyl-carrier-protein] dehydratase: EZH22_16550, fabZ.
Step 20: trans-Dodec-2-enoyl-[acp] => Dodecanoyl-[acyl-carrier protein]. Dodecanoyl-[acyl-carrier protein] + NAD+ <=> trans-Dodec-2-enoyl-[acp] + NADH + H+ (R04724, EC 1.3.1.9). Catalysed by enoyl-[acyl-carrier protein] reductase I: fabI. Alternatively: Dodecanoyl-[acyl-carrier protein] + NADP+ <=> trans-Dodec-2-enoyl-[acp] + NADPH + H+ (R04725, EC 1.3.1.10). Catalysed by enoyl-[acyl-carrier protein] reductase I: fabI.
Step 21: Dodecanoyl-[acyl-carrier protein] + Malonyl-[acyl-carrier protein] => 3-Oxotetradecanoyl-[acp]. Dodecanoyl-[acyl-carrier protein] + Malonyl-[acyl-carrier protein] <=> 3-Oxotetradecanoyl-[acp] + CO2 + Acyl-carrier protein (R04726, EC 2.3.1.179, 2.3.1.41). Catalysed by 3-oxoacyl-[acyl-carrier-protein] synthase I: fabB; 3-oxoacyl-[acyl-carrier-protein] synthase II: fabF.
Step 22: 3-Oxotetradecanoyl-[acp] => (3R)-3-Hydroxytetradecanoyl-[acyl-carrier protein]. (3R)-3-Hydroxytetradecanoyl-[acyl-carrier protein] + NADP+ <=> 3-Oxotetradecanoyl-[acp] + NADPH + H+ (R04566, EC 1.1.1.100). Catalysed by 3-oxoacyl-[acyl-carrier protein] reductase: EZH22_02845, EZH22_02850, EZH22_05075, EZH22_10310, EZH22_14315, EZH22_15210, EZH22_16535, EZH22_16690, EZH22_25740, fabG, EZH22_28050.
Step 23: (3R)-3-Hydroxytetradecanoyl-[acyl-carrier protein] => trans-Tetradec-2-enoyl-[acp]. (3R)-3-Hydroxytetradecanoyl-[acyl-carrier protein] <=> trans-Tetradec-2-enoyl-[acp] + H2O (R04568, EC 4.2.1.59). Catalysed by 3-hydroxyacyl-[acyl-carrier protein] dehydratase / trans-2-decenoyl-[acyl-carrier protein] isomerase: fabA; 3-hydroxyacyl-[acyl-carrier-protein] dehydratase: EZH22_16550, fabZ.
Step 24: trans-Tetradec-2-enoyl-[acp] => Tetradecanoyl-[acp]. Tetradecanoyl-[acp] + NAD+ <=> trans-Tetradec-2-enoyl-[acp] + NADH + H+ (R04966, EC 1.3.1.9). Catalysed by enoyl-[acyl-carrier protein] reductase I: fabI. Alternatively: Tetradecanoyl-[acp] + NADP+ <=> trans-Tetradec-2-enoyl-[acp] + NADPH + H+ (R04967, EC 1.3.1.10). Catalysed by enoyl-[acyl-carrier protein] reductase I: fabI.
Step 25: Tetradecanoyl-[acp] + Malonyl-[acyl-carrier protein] => 3-Oxohexadecanoyl-[acp]. Tetradecanoyl-[acp] + Malonyl-[acyl-carrier protein] <=> 3-Oxohexadecanoyl-[acp] + CO2 + Acyl-carrier protein (R04968, EC 2.3.1.179, 2.3.1.41). Catalysed by 3-oxoacyl-[acyl-carrier-protein] synthase I: fabB; 3-oxoacyl-[acyl-carrier-protein] synthase II: fabF.
Step 26: 3-Oxohexadecanoyl-[acp] => (3R)-3-Hydroxypalmitoyl-[acyl-carrier protein]. (3R)-3-Hydroxypalmitoyl-[acyl-carrier protein] + NADP+ <=> 3-Oxohexadecanoyl-[acp] + NADPH + H+ (R04543, EC 1.1.1.100). Catalysed by 3-oxoacyl-[acyl-carrier protein] reductase: EZH22_02845, EZH22_02850, EZH22_05075, EZH22_10310, EZH22_14315, EZH22_15210, EZH22_16535, EZH22_16690, EZH22_25740, fabG, EZH22_28050.
Step 27: (3R)-3-Hydroxypalmitoyl-[acyl-carrier protein] => trans-Hexadec-2-enoyl-[acp]. (3R)-3-Hydroxypalmitoyl-[acyl-carrier protein] <=> trans-Hexadec-2-enoyl-[acp] + H2O (R04544, EC 4.2.1.59). Catalysed by 3-hydroxyacyl-[acyl-carrier protein] dehydratase / trans-2-decenoyl-[acyl-carrier protein] isomerase: fabA; 3-hydroxyacyl-[acyl-carrier-protein] dehydratase: EZH22_16550, fabZ.
Step 28: trans-Hexadec-2-enoyl-[acp] => Hexadecanoyl-[acp]. Hexadecanoyl-[acp] + NAD+ <=> trans-Hexadec-2-enoyl-[acp] + NADH + H+ (R04969, EC 1.3.1.9). Catalysed by enoyl-[acyl-carrier protein] reductase I: fabI. Alternatively: Hexadecanoyl-[acp] + NADP+ <=> trans-Hexadec-2-enoyl-[acp] + NADPH + H+ (R04970, EC 1.3.1.10). Catalysed by enoyl-[acyl-carrier protein] reductase I: fabI.

beta-Oxidation (module M00087, complete in this genome):
Step 1: Palmitoyl-CoA => trans-Hexadec-2-enoyl-CoA. Palmitoyl-CoA + FAD <=> trans-Hexadec-2-enoyl-CoA + FADH2 (R01279, EC 1.3.8.7, 1.3.8.8). Catalysed by acyl-CoA dehydrogenase: EZH22_00435, EZH22_02165, EZH22_06240, EZH22_10185, EZH22_12130, EZH22_14215, EZH22_15810, EZH22_21700, EZH22_23025, EZH22_28630, EZH22_28785; long-chain-acyl-CoA dehydrogenase: EZH22_12400, EZH22_12635.
Step 2: trans-Hexadec-2-enoyl-CoA <=> (S)-3-Hydroxyhexadecanoyl-CoA. (S)-3-Hydroxyhexadecanoyl-CoA <=> trans-Hexadec-2-enoyl-CoA + H2O (R04738, EC 4.2.1.17). Catalysed by enoyl-CoA hydratase: EZH22_10815; 3-hydroxyacyl-CoA dehydrogenase / enoyl-CoA hydratase / 3-hydroxybutyryl-CoA epimerase: EZH22_12390.
Step 3: (S)-3-Hydroxyhexadecanoyl-CoA <=> 3-Oxopalmitoyl-CoA. (S)-3-Hydroxyhexadecanoyl-CoA + NAD+ <=> 3-Oxopalmitoyl-CoA + NADH + H+ (R04737, EC 1.1.1.35). Catalysed by 3-hydroxyacyl-CoA dehydrogenase / enoyl-CoA hydratase / 3-hydroxybutyryl-CoA epimerase: EZH22_12390; 3-hydroxyacyl-CoA dehydrogenase: EZH22_02700, EZH22_14565, EZH22_18535, EZH22_21900, EZH22_27910.
Step 4: 3-Oxopalmitoyl-CoA <=> Tetradecanoyl-CoA + Acetyl-CoA. Tetradecanoyl-CoA + Acetyl-CoA <=> CoA + 3-Oxopalmitoyl-CoA (R03991, EC 2.3.1.16). Catalysed by acetyl-CoA acyltransferase: EZH22_18540.
Step 5: Tetradecanoyl-CoA => trans-Tetradec-2-enoyl-CoA. Tetradecanoyl-CoA + FAD <=> trans-Tetradec-2-enoyl-CoA + FADH2 (R03990, EC 1.3.8.7, 1.3.8.8). Catalysed by acyl-CoA dehydrogenase: EZH22_00435, EZH22_02165, EZH22_06240, EZH22_10185, EZH22_12130, EZH22_14215, EZH22_15810, EZH22_21700, EZH22_23025, EZH22_28630, EZH22_28785; long-chain-acyl-CoA dehydrogenase: EZH22_12400, EZH22_12635.
Step 6: trans-Tetradec-2-enoyl-CoA <=> (S)-3-Hydroxytetradecanoyl-CoA. (S)-3-Hydroxytetradecanoyl-CoA <=> trans-Tetradec-2-enoyl-CoA + H2O (R04740, EC 4.2.1.17). Catalysed by enoyl-CoA hydratase: EZH22_10815; 3-hydroxyacyl-CoA dehydrogenase / enoyl-CoA hydratase / 3-hydroxybutyryl-CoA epimerase: EZH22_12390.
Step 7: (S)-3-Hydroxytetradecanoyl-CoA <=> 3-Oxotetradecanoyl-CoA. (S)-3-Hydroxytetradecanoyl-CoA + NAD+ <=> 3-Oxotetradecanoyl-CoA + NADH (R04739, EC 1.1.1.35). Catalysed by 3-hydroxyacyl-CoA dehydrogenase / enoyl-CoA hydratase / 3-hydroxybutyryl-CoA epimerase: EZH22_12390; 3-hydroxyacyl-CoA dehydrogenase: EZH22_02700, EZH22_14565, EZH22_18535, EZH22_21900, EZH22_27910.
Step 8: 3-Oxotetradecanoyl-CoA <=> Lauroyl-CoA + Acetyl-CoA. Lauroyl-CoA + Acetyl-CoA <=> CoA + 3-Oxotetradecanoyl-CoA (R03858, EC 2.3.1.16). Catalysed by acetyl-CoA acyltransferase: EZH22_18540.
Step 9: Lauroyl-CoA => 2-trans-Dodecenoyl-CoA. Lauroyl-CoA + FAD <=> 2-trans-Dodecenoyl-CoA + FADH2 (R03857, EC 1.3.8.7, 1.3.8.8). Catalysed by acyl-CoA dehydrogenase: EZH22_00435, EZH22_02165, EZH22_06240, EZH22_10185, EZH22_12130, EZH22_14215, EZH22_15810, EZH22_21700, EZH22_23025, EZH22_28630, EZH22_28785; long-chain-acyl-CoA dehydrogenase: EZH22_12400, EZH22_12635.
Step 10: 2-trans-Dodecenoyl-CoA <=> (S)-3-Hydroxydodecanoyl-CoA. (S)-3-Hydroxydodecanoyl-CoA <=> 2-trans-Dodecenoyl-CoA + H2O (R04170, EC 4.2.1.17). Catalysed by enoyl-CoA hydratase: EZH22_10815; 3-hydroxyacyl-CoA dehydrogenase / enoyl-CoA hydratase / 3-hydroxybutyryl-CoA epimerase: EZH22_12390.
Step 11: (S)-3-Hydroxydodecanoyl-CoA <=> 3-Oxododecanoyl-CoA. (S)-3-Hydroxydodecanoyl-CoA + NAD+ <=> 3-Oxododecanoyl-CoA + NADH + H+ (R04741, EC 1.1.1.35). Catalysed by 3-hydroxyacyl-CoA dehydrogenase / enoyl-CoA hydratase / 3-hydroxybutyryl-CoA epimerase: EZH22_12390; 3-hydroxyacyl-CoA dehydrogenase: EZH22_02700, EZH22_14565, EZH22_18535, EZH22_21900, EZH22_27910.
Step 12: 3-Oxododecanoyl-CoA <=> Decanoyl-CoA + Acetyl-CoA. Decanoyl-CoA + Acetyl-CoA <=> CoA + 3-Oxododecanoyl-CoA (R04742, EC 2.3.1.16). Catalysed by acetyl-CoA acyltransferase: EZH22_18540.
Step 13: Decanoyl-CoA => trans-Dec-2-enoyl-CoA. Decanoyl-CoA + FAD <=> trans-Dec-2-enoyl-CoA + FADH2 (R04754, EC 1.3.8.7, 1.3.8.8). Catalysed by acyl-CoA dehydrogenase: EZH22_00435, EZH22_02165, EZH22_06240, EZH22_10185, EZH22_12130, EZH22_14215, EZH22_15810, EZH22_21700, EZH22_23025, EZH22_28630, EZH22_28785; long-chain-acyl-CoA dehydrogenase: EZH22_12400, EZH22_12635.
Step 14: trans-Dec-2-enoyl-CoA <=> (S)-Hydroxydecanoyl-CoA. (S)-Hydroxydecanoyl-CoA <=> trans-Dec-2-enoyl-CoA + H2O (R04744, EC 4.2.1.17). Catalysed by enoyl-CoA hydratase: EZH22_10815; 3-hydroxyacyl-CoA dehydrogenase / enoyl-CoA hydratase / 3-hydroxybutyryl-CoA epimerase: EZH22_12390.
Step 15: (S)-Hydroxydecanoyl-CoA <=> 3-Oxodecanoyl-CoA. (S)-Hydroxydecanoyl-CoA + NAD+ <=> 3-Oxodecanoyl-CoA + NADH + H+ (R04743, EC 1.1.1.35). Catalysed by 3-hydroxyacyl-CoA dehydrogenase: EZH22_02700, EZH22_14565, EZH22_18535, EZH22_21900, EZH22_27910.
Step 16: 3-Oxodecanoyl-CoA <=> Octanoyl-CoA + Acetyl-CoA. Octanoyl-CoA + Acetyl-CoA <=> CoA + 3-Oxodecanoyl-CoA (R03778, EC 2.3.1.16). Catalysed by acetyl-CoA acyltransferase: EZH22_18540.
Step 17: Octanoyl-CoA => trans-Oct-2-enoyl-CoA. Octanoyl-CoA + FAD <=> trans-Oct-2-enoyl-CoA + FADH2 (R03777, EC 1.3.8.7, 1.3.8.8). Catalysed by acyl-CoA dehydrogenase: EZH22_00435, EZH22_02165, EZH22_06240, EZH22_10185, EZH22_12130, EZH22_14215, EZH22_15810, EZH22_21700, EZH22_23025, EZH22_28630, EZH22_28785; long-chain-acyl-CoA dehydrogenase: EZH22_12400, EZH22_12635.
Step 18: trans-Oct-2-enoyl-CoA <=> (S)-3-Hydroxyoctanoyl-CoA. (S)-3-Hydroxyoctanoyl-CoA <=> trans-Oct-2-enoyl-CoA + H2O (R04746, EC 4.2.1.17). Catalysed by enoyl-CoA hydratase: EZH22_10815; 3-hydroxyacyl-CoA dehydrogenase / enoyl-CoA hydratase / 3-hydroxybutyryl-CoA epimerase: EZH22_12390.
Step 19: (S)-3-Hydroxyoctanoyl-CoA <=> 3-Oxooctanoyl-CoA. (S)-3-Hydroxyoctanoyl-CoA + NAD+ <=> 3-Oxooctanoyl-CoA + NADH + H+ (R04745, EC 1.1.1.35). Catalysed by 3-hydroxyacyl-CoA dehydrogenase / enoyl-CoA hydratase / 3-hydroxybutyryl-CoA epimerase: EZH22_12390; 3-hydroxyacyl-CoA dehydrogenase: EZH22_02700, EZH22_14565, EZH22_18535, EZH22_21900, EZH22_27910.
Step 20: 3-Oxooctanoyl-CoA <=> Hexanoyl-CoA + Acetyl-CoA. Hexanoyl-CoA + Acetyl-CoA <=> CoA + 3-Oxooctanoyl-CoA (R04747, EC 2.3.1.16). Catalysed by acetyl-CoA acyltransferase: EZH22_18540.
Step 21: Hexanoyl-CoA => trans-Hex-2-enoyl-CoA. Hexanoyl-CoA + FAD <=> trans-Hex-2-enoyl-CoA + FADH2 (R04751, EC 1.3.8.1, 1.3.8.7, 1.3.8.8). Catalysed by butyryl-CoA dehydrogenase: EZH22_18195; acyl-CoA dehydrogenase: EZH22_00435, EZH22_02165, EZH22_06240, EZH22_10185, EZH22_12130, EZH22_14215, EZH22_15810, EZH22_21700, EZH22_23025, EZH22_28630, EZH22_28785; long-chain-acyl-CoA dehydrogenase: EZH22_12400, EZH22_12635.
Step 22: trans-Hex-2-enoyl-CoA <=> (S)-Hydroxyhexanoyl-CoA. (S)-Hydroxyhexanoyl-CoA <=> trans-Hex-2-enoyl-CoA + H2O (R04749, EC 4.2.1.17). Catalysed by enoyl-CoA hydratase: EZH22_10815; 3-hydroxyacyl-CoA dehydrogenase / enoyl-CoA hydratase / 3-hydroxybutyryl-CoA epimerase: EZH22_12390.
Step 23: (S)-Hydroxyhexanoyl-CoA <=> 3-Oxohexanoyl-CoA. (S)-Hydroxyhexanoyl-CoA + NAD+ <=> 3-Oxohexanoyl-CoA + NADH + H+ (R04748, EC 1.1.1.35). Catalysed by 3-hydroxyacyl-CoA dehydrogenase / enoyl-CoA hydratase / 3-hydroxybutyryl-CoA epimerase: EZH22_12390; 3-hydroxyacyl-CoA dehydrogenase: EZH22_02700, EZH22_14565, EZH22_18535, EZH22_21900, EZH22_27910.
Step 24: 3-Oxohexanoyl-CoA <=> Butanoyl-CoA + Acetyl-CoA. Acetyl-CoA + Butanoyl-CoA <=> CoA + 3-Oxohexanoyl-CoA (R01177, EC 2.3.1.16, 2.3.1.9). Catalysed by acetyl-CoA C-acetyltransferase: EZH22_00350, EZH22_00425, bktB (EZH22_02600), EZH22_04520, EZH22_05245, bktB (EZH22_05815), EZH22_10300, EZH22_10520, EZH22_12385, EZH22_14360, EZH22_16335, EZH22_18200, EZH22_21895, EZH22_26605; acetyl-CoA acyltransferase: EZH22_18540.
Step 25: Butanoyl-CoA <=> Crotonoyl-CoA. Butanoyl-CoA + FAD <=> FADH2 + Crotonoyl-CoA (R01175, EC 1.3.8.1, 1.3.8.7). Catalysed by butyryl-CoA dehydrogenase: EZH22_18195; acyl-CoA dehydrogenase: EZH22_00435, EZH22_02165, EZH22_06240, EZH22_10185, EZH22_12130, EZH22_14215, EZH22_15810, EZH22_21700, EZH22_23025, EZH22_28630, EZH22_28785.
Step 26: Crotonoyl-CoA <=> (S)-3-Hydroxybutanoyl-CoA. (S)-3-Hydroxybutanoyl-CoA <=> Crotonoyl-CoA + H2O (R03026, EC 4.2.1.17). Catalysed by enoyl-CoA hydratase: EZH22_10815; 3-hydroxyacyl-CoA dehydrogenase / enoyl-CoA hydratase / 3-hydroxybutyryl-CoA epimerase: EZH22_12390.
Step 27: (S)-3-Hydroxybutanoyl-CoA <=> Acetoacetyl-CoA. (S)-3-Hydroxybutanoyl-CoA + NAD+ <=> Acetoacetyl-CoA + NADH + H+ (R01975, EC 1.1.1.35). Catalysed by 3-hydroxyacyl-CoA dehydrogenase / enoyl-CoA hydratase / 3-hydroxybutyryl-CoA epimerase: EZH22_12390; 3-hydroxyacyl-CoA dehydrogenase: EZH22_02700, EZH22_14565, EZH22_18535, EZH22_21900, EZH22_27910.
Step 28: Acetoacetyl-CoA <=> Acetyl-CoA. 2 Acetyl-CoA <=> CoA + Acetoacetyl-CoA (R00238, EC 2.3.1.16, 2.3.1.9). Catalysed by acetyl-CoA C-acetyltransferase: EZH22_00350, EZH22_00425, bktB, EZH22_04520, EZH22_05245, EZH22_10300, EZH22_10520, EZH22_12385, EZH22_14360, EZH22_16335, EZH22_18200, EZH22_21895, EZH22_26605; acetyl-CoA acyltransferase: EZH22_18540.

Fatty acid biosynthesis, initiation (module M00082, partly present):
Step 1: Acetyl-CoA => Malonyl-CoA. ATP + Acetyl-CoA + HCO3- <=> ADP + Orthophosphate + Malonyl-CoA (R00742, EC 6.4.1.2). Catalysed by acetyl-CoA carboxylase carboxyl transferase subunit alpha: EZH22_13800; acetyl-CoA carboxylase carboxyl transferase subunit beta: EZH22_08305; acetyl-CoA carboxylase biotin carboxyl carrier protein: accB (EZH22_24860).
Step 2: Malonyl-CoA => Malonyl-[acyl-carrier protein]. Malonyl-CoA + Acyl-carrier protein <=> CoA + Malonyl-[acyl-carrier protein] (R01626, EC 2.3.1.39). Catalysed by [acyl-carrier-protein] S-malonyltransferase: EZH22_05740, fabD (EZH22_26570).
Step 3: From the substrate of step 1: Acetyl-CoA => Acetyl-[acyl-carrier protein]. Reaction R01624. No gene is listed for this step.
Step 4: Acetyl-[acyl-carrier protein] + Malonyl-[acyl-carrier protein] => Acetoacetyl-[acp]. Reaction R04355 (fabB, fabF), as in step 1 of module M00083.
- Alternative to steps 3-4: Acetyl-CoA + Malonyl-[acyl-carrier protein] => Acetoacetyl-[acp]. Acetyl-CoA + Malonyl-[acyl-carrier protein] <=> Acetoacetyl-[acp] + CoA + CO2 (R10707, EC 2.3.1.180). Catalysed by 3-oxoacyl-[acyl-carrier-protein] synthase III: EZH22_08870, EZH22_20630.

Further reactions:
- Hexadecanoic acid => Palmitoyl-CoA. ATP + Hexadecanoic acid + CoA <=> AMP + Palmitoyl-CoA + Diphosphate (R01280, EC 6.2.1.3). Catalysed by long-chain-fatty-acid---CoA ligase: EZH22_02670, EZH22_05250, EZH22_07310, EZH22_10295, EZH22_18555, EZH22_28705, EZH22_28890.
- Hexadecanoyl-[acp] => 3-Oxostearoyl-[acp]. Hexadecanoyl-[acp] + Malonyl-[acyl-carrier protein] <=> 3-Oxostearoyl-[acp] + Acyl-carrier protein + CO2 (R07762, EC 2.3.1.179, 2.3.1.41). Catalysed by 3-oxoacyl-[acyl-carrier-protein] synthase I: fabB; 3-oxoacyl-[acyl-carrier-protein] synthase II: fabF.
- 3-Oxostearoyl-[acp] => (3R)-3-Hydroxyoctadecanoyl-[acyl-carrier protein]. 3-Oxostearoyl-[acp] + NADPH + H+ <=> (3R)-3-Hydroxyoctadecanoyl-[acyl-carrier protein] + NADP+ (R07763, EC 1.1.1.100). Catalysed by 3-oxoacyl-[acyl-carrier protein] reductase: EZH22_02845, EZH22_02850, EZH22_05075, EZH22_10310, EZH22_14315, EZH22_15210, EZH22_16535, EZH22_16690, EZH22_25740, fabG, EZH22_28050.
- (3R)-3-Hydroxyoctadecanoyl-[acyl-carrier protein] => (2E)-Octadecenoyl-[acp]. (3R)-3-Hydroxyoctadecanoyl-[acyl-carrier protein] <=> (2E)-Octadecenoyl-[acp] + H2O (R07764, EC 2.3.1.-, 4.2.1.-). Catalysed by 3-hydroxyacyl-[acyl-carrier-protein] dehydratase: EZH22_16550, fabZ.
- (2E)-Octadecenoyl-[acp] => Octadecanoyl-[acyl-carrier protein]. (2E)-Octadecenoyl-[acp] + NADH + H+ <=> Octadecanoyl-[acyl-carrier protein] + NAD+ (R07765, EC 1.3.1.9). Catalysed by enoyl-[acyl-carrier protein] reductase I: fabI.

Modules complete in this genome:
- beta-Oxidation, acyl-CoA synthesis (M00086)
- Fatty acid biosynthesis, elongation (M00083)
- beta-Oxidation (M00087)
